# Cardiolipin Biosynthesis CL(i-14:0/a-15:0/a-15:0/i-15:0)[rac] (SMP0365189)

Organism: Homo sapiens
Category: Metabolite Pathway / Metabolic

## Reactions among these elements
1. Dihydroxyacetone phosphate + NADH => Glycerol 3-phosphate + NAD; catalysed by Glycerol-3-phosphate dehydrogenase [NAD(+)], cytoplasmic (GPD1)
2. Isotetradecanoyl-CoA + Glycerol 3-phosphate => Coenzyme A + LysoPA(i-14:0/0:0); catalysed by Glycerol-3-phosphate acyltransferase (GPAM)
3. LysoPA(i-14:0/0:0) + Anteisopentadecanoyl-CoA => PA(i-14:0/a-15:0) + Coenzyme A; catalysed by 1-Acyl-sn-glycerol-3-phosphate acyltransferase epsilon (AGPAT5)
4. Cytidine triphosphate + PA(i-14:0/a-15:0) => Pyrophosphate + CDP-DG(i-14:0/a-15:0); catalysed by Phosphatidate cytidylyltransferase 2 (CDS2)
5. CDP-DG(i-14:0/a-15:0) + Glycerol 3-phosphate => PGP(i-14:0/a-15:0) + Cytidine monophosphate; catalysed by CDP-diacylglycerol--glycerol-3-phosphate 3-phosphatidyltransferase, mitochondrial (PGS1)

## Proteins
Glycerol-3-phosphate dehydrogenase [NAD(+)], cytoplasmic (GPD1, P21695); 1-Acyl-sn-glycerol-3-phosphate acyltransferase epsilon (AGPAT5, Q9NUQ2); Phosphatidate cytidylyltransferase 2 (CDS2, O95674); CDP-diacylglycerol--glycerol-3-phosphate 3-phosphatidyltransferase, mitochondrial (PGS1, Q32NB8); Phosphatidylglycerophosphatase and protein-tyrosine phosphatase 1 (PTPMT1, Q8WUK0); Cardiolipin synthase (CRLS1, Q9UJA2); Glycerol-3-phosphate acyltransferase

## Genes in the diagram
GPAM

## Metabolites
Anteisopentadecanoyl-CoA; CDP-DG(a-15:0/i-15:0); CDP-DG(i-14:0/a-15:0); Coenzyme A; Cytidine monophosphate; Cytidine triphosphate; Dihydroxyacetone phosphate; Glycerol 3-phosphate; Hydrogen Ion; Isotetradecanoyl-CoA; LysoPA(i-14:0/0:0); NAD; NADH; PA(i-14:0/a-15:0); PG(16:0/16:0); PGP(i-14:0/a-15:0); Phosphate; Pyrophosphate; Water

## Summary
Cardiolipin (CL) is an important component of the inner mitochondrial membrane where it constitutes about 20% of the total lipid composition. It is essential for the optimal function of numerous enzymes that are involved in mitochondrial energy metabolism (Wikipedia). Cardiolipin biosynthesis occurs mainly in the mitochondria, but there also exists an alternative synthesis route for CDP-diacylglycerol that takes place in the endoplasmic reticulum. This second route may supplement this pathway. All membrane-localized enzymes are coloured dark green in the image. First, dihydroxyacetone phosphate (or glycerone phosphate) from glycolysis is used by the cytosolic enzyme glycerol-3-phosphate dehydrogenase [NAD(+)] to synthesize sn-glycerol 3-phosphate. Second, the mitochondrial outer membrane enzyme glycerol-3-phosphate acyltransferase esterifies an acyl-group to the sn-1 position of sn-glycerol 3-phosphate to form 1-acyl-sn-glycerol 3-phosphate (lysophosphatidic acid or LPA). Third, the enzyme 1-acyl-sn-glycerol-3-phosphate acyltransferase converts LPA into phosphatidic acid (PA or 1,2-diacyl-sn-glycerol 3-phosphate) by esterifying an acyl-group to the sn-2 position of the glycerol backbone. PA is then transferred to the inner mitochondrial membrane to continue cardiolipin synthesis. Fourth, magnesium-dependent phosphatidate cytidylyltransferase catalyzes the conversion of PA into CDP-diacylglycerol. Fifth, CDP-diacylglycerol--glycerol-3-phosphate 3-phosphatidyltransferase synthesizes phosphatidylglycerophosphate (PGP). Sixth, phosphatidylglycerophosphatase and protein-tyrosine phosphatase dephosphorylates PGP to form phosphatidylglycerol (PG). Last, cardiolipin synthase catalyzes the synthesis of cardiolipin by transferring a phosphatidyl group from a second CDP-diacylglycerol to PG. It requires a divalent metal cation cofactor.

## References
PMID 16678169, PMID 21173190, PMID 22409430, PMID 16460752, PMID 24549054, PMID 7772607, PMID 14702039, PMID 17974005